A KEGG organism pathway
Organism: Actinobacillus suis H91-0380 (Prokaryotes > Bacteria > other Gammaproteobacteria > Actinobacillus)
The steps and any description are KEGG's general ones. This genome's genes are matched to them by orthology.

[Reaction sequence 1]
1. Pyruvate + Thiamin diphosphate => 2-(alpha-Hydroxyethyl)thiamine diphosphate. Pyruvate + Thiamin diphosphate <=> 2-(alpha-Hydroxyethyl)thiamine diphosphate + CO2 (R00014, EC 1.2.4.1). Catalysed by pyruvate dehydrogenase E1 component: aceE (ASU2_03105).
2. 2-(alpha-Hydroxyethyl)thiamine diphosphate + Enzyme N6-(lipoyl)lysine <=> [Dihydrolipoyllysine-residue acetyltransferase] S-acetyldihydrolipoyllysine + Thiamin diphosphate (R03270, EC 1.2.4.1). Catalysed by pyruvate dehydrogenase E1 component: aceE.
3. [Dihydrolipoyllysine-residue acetyltransferase] S-acetyldihydrolipoyllysine <=> Acetyl-CoA + Enzyme N6-(dihydrolipoyl)lysine. Acetyl-CoA + Enzyme N6-(dihydrolipoyl)lysine <=> CoA + [Dihydrolipoyllysine-residue acetyltransferase] S-acetyldihydrolipoyllysine (R02569, EC 2.3.1.12). Catalysed by pyruvate dehydrogenase E2 component (dihydrolipoyllysine-residue acetyltransferase): aceF (ASU2_03110).
* Alternative to steps 1-3: Pyruvate => Acetyl-CoA. Pyruvate + CoA + NAD+ <=> Acetyl-CoA + CO2 + NADH + H+ (R00209, EC 1.2.1.104). Catalysed by pyruvate dehydrogenase E1 component: aceE; dihydrolipoyl dehydrogenase: ASU2_03115; pyruvate dehydrogenase E2 component (dihydrolipoyllysine-residue acetyltransferase): aceF.
4. Enzyme N6-(dihydrolipoyl)lysine <=> Enzyme N6-(lipoyl)lysine. Enzyme N6-(dihydrolipoyl)lysine + NAD+ <=> Enzyme N6-(lipoyl)lysine + NADH + H+ (R07618, EC 1.8.1.4). Catalysed by dihydrolipoyl dehydrogenase: ASU2_03115.

[Reaction sequence 2]
1. Acetyl-CoA <=> Acetyl phosphate. Acetyl-CoA + Orthophosphate <=> CoA + Acetyl phosphate (R00230, EC 2.3.1.8). Catalysed by phosphate acetyltransferase: ASU2_03830.
2. Acetyl phosphate <=> Acetate. ATP + Acetate <=> ADP + Acetyl phosphate (R00315, EC 2.7.2.1). Catalysed by acetate kinase: ASU2_03825.

[Reaction sequence 3]
1. Phosphoenolpyruvate + CO2 => Oxaloacetate. Orthophosphate + Oxaloacetate <=> H2O + Phosphoenolpyruvate + CO2 (R00345, EC 4.1.1.31). Catalysed by phosphoenolpyruvate carboxylase: ASU2_05295.
2. Oxaloacetate <=> (S)-Malate. (S)-Malate + NAD+ <=> Oxaloacetate + NADH + H+ (R00342, EC 1.1.1.37). Catalysed by malate dehydrogenase: ASU2_00285.

[Further reactions]
* (S)-Malate <=> Pyruvate + CO2. (S)-Malate + NADP+ <=> Pyruvate + CO2 + NADPH + H+ (R00216, EC 1.1.1.40). Catalysed by malate dehydrogenase (oxaloacetate-decarboxylating)(NADP+): ASU2_04435.
* Pyruvate <=> Phosphoenolpyruvate. ATP + Pyruvate + H2O <=> AMP + Phosphoenolpyruvate + Orthophosphate (R00199, EC 2.7.9.2). Catalysed by pyruvate, water dikinase: ASU2_08225.
* Phosphoenolpyruvate => Pyruvate. ATP + Pyruvate <=> ADP + Phosphoenolpyruvate (R00200, EC 2.7.1.40). Catalysed by pyruvate kinase: ASU2_06045.
* Acetyl phosphate => Acetate. Acetyl phosphate + H2O <=> Acetate + Orthophosphate (R00317, EC 3.6.1.7). Catalysed by acylphosphatase: ASU2_06400.
* Acetyl-CoA + Formate <=> Pyruvate. Acetyl-CoA + Formate <=> CoA + Pyruvate (R00212, EC 2.3.1.54). Catalysed by formate C-acetyltransferase: ASU2_01120.
* Acetyl-CoA => Malonyl-CoA. ATP + Acetyl-CoA + HCO3- <=> ADP + Orthophosphate + Malonyl-CoA (R00742, EC 6.4.1.2). Catalysed by acetyl-CoA carboxylase, biotin carboxylase subunit: ASU2_07865; acetyl-CoA carboxylase carboxyl transferase subunit alpha: ASU2_08675; acetyl-CoA carboxylase carboxyl transferase subunit beta: ASU2_03905; acetyl-CoA carboxylase biotin carboxyl carrier protein: ASU2_07860.
* Acetyl-CoA => alpha-Isopropylmalate. alpha-Isopropylmalate + CoA <=> Acetyl-CoA + 3-Methyl-2-oxobutanoic acid + H2O (R01213, EC 2.3.3.13). Catalysed by 2-isopropylmalate synthase: ASU2_05195.
* Pyruvate <=> (R)-Lactate. (R)-Lactate + Quinone <=> Pyruvate + Hydroquinone (R11591, EC 1.1.5.12). Catalysed by D-lactate dehydrogenase (quinone): ASU2_03840.
* (R)-Lactate <=> Pyruvate. (R)-Lactate + NAD+ <=> Pyruvate + NADH + H+ (R00704, EC 1.1.1.28). Catalysed by D-lactate dehydrogenase (quinone): ASU2_03840; D-lactate dehydrogenase: ASU2_06670.
* Oxaloacetate <=> Phosphoenolpyruvate. ATP + Oxaloacetate <=> ADP + Phosphoenolpyruvate + CO2 (R00341, EC 4.1.1.49). Catalysed by phosphoenolpyruvate carboxykinase (ATP): ASU2_02955.
* Phosphoenolpyruvate => Pyruvate. Nucleoside triphosphate + Pyruvate <=> NDP + Phosphoenolpyruvate (R02320, EC 2.7.1.40). Catalysed by pyruvate kinase: ASU2_06045.
* Oxaloacetate => Pyruvate. Oxaloacetate + 2 Sodium cation <=> Pyruvate + CO2 + 2 Sodium cation (R12212, EC 7.2.4.2). Catalysed by oxaloacetate decarboxylase (Na+ extruding) subunit alpha: ASU2_10890; oxaloacetate decarboxylase (Na+ extruding) subunit gamma: ASU2_10895; carboxybiotin decarboxylase: ASU2_10885.
* (S)-Malate <=> Fumarate. (S)-Malate <=> Fumarate + H2O (R01082, EC 4.2.1.2). Catalysed by fumarate hydratase, class II: fumC (ASU2_08630).
* Fumarate => Succinate. Quinone + Succinate <=> Hydroquinone + Fumarate (R02164, EC 1.3.5.1). Catalysed by succinate dehydrogenase flavoprotein subunit: ASU2_10245; succinate dehydrogenase iron-sulfur subunit: ASU2_10250; succinate dehydrogenase subunit C: ASU2_10255; succinate dehydrogenase subunit D: ASU2_10260.
* (S)-Malate <=> Oxaloacetate. (S)-Malate + FAD <=> Oxaloacetate + FADH2 (R01257, EC 1.1.5.4). Catalysed by malate dehydrogenase (quinone): ASU2_08915.
* (S)-Lactate => Pyruvate. (S)-Lactate + 2 Ferricytochrome c <=> Pyruvate + 2 Ferrocytochrome c + 2 H+ (R00196, EC 1.1.2.3). Catalysed by L-lactate dehydrogenase (cytochrome): lldD (ASU2_08910).
* Ethanol <=> Acetaldehyde. Ethanol + NADP+ <=> Acetaldehyde + NADPH + H+ (R00746, EC 1.1.1.2). Catalysed by alcohol dehydrogenase (NADP+): ASU2_08765.
* Acetaldehyde <=> Acetyl-CoA. Acetaldehyde + CoA + NAD+ <=> Acetyl-CoA + NADH + H+ (R00228, EC 1.2.1.10). Catalysed by acetaldehyde dehydrogenase / alcohol dehydrogenase: ASU2_01515.
* Acetaldehyde <=> Acetate. Acetaldehyde + NAD+ + H2O <=> Acetate + NADH + H+ (R00710, EC 1.2.1.3). Catalysed by aldehyde dehydrogenase (NAD+): ASU2_07695, ASU2_11155.
* Ethanol <=> Acetaldehyde. Ethanol + NAD+ <=> Acetaldehyde + NADH + H+ (R00754, EC 1.1.1.1). Catalysed by S-(hydroxymethyl)glutathione dehydrogenase / alcohol dehydrogenase: ASU2_10855; acetaldehyde dehydrogenase / alcohol dehydrogenase: ASU2_01515; alcohol dehydrogenase, propanol-preferring: ASU2_07405.
* (R)-S-Lactoylglutathione => (R)-Lactate. (R)-S-Lactoylglutathione + H2O <=> Glutathione + (R)-Lactate (R01736, EC 3.1.2.6). Catalysed by hydroxyacylglutathione hydrolase: ASU2_02440, ASU2_06510.
* (R)-S-Lactoylglutathione <=> Methylglyoxal. (R)-S-Lactoylglutathione <=> Glutathione + Methylglyoxal (R02530, EC 4.4.1.5). Catalysed by lactoylglutathione lyase: ASU2_01030.

The pathway described above: Pyruvate metabolism - Actinobacillus suis H91-0380
KEGG pathway asi00620
Class: Metabolism > Carbohydrate metabolism

[Modules complete in this genome]
* Phosphate acetyltransferase-acetate kinase pathway, acetyl-CoA => acetate (M00579)
* CAM (Crassulacean acid metabolism), dark (M00168)
* Pyruvate oxidation, pyruvate => acetyl-CoA (M00307)
